Pyruvate metabolism in Limosilactobacillus reuteri
Subsystem of Lreu_LR9 (Lactobacillus_reuteri_MM41A_GEM), a genome-scale metabolic model of Limosilactobacillus reuteri. It holds 5 reactions and 20 genes.
The model file names no subsystems; reactions are grouped by the subsystem or pathway that their identifiers have in BiGG, VMH, KEGG or MetaCyc, so a group may be only a fragment of its pathway.

1. Acetate kinase, EC 2.7.2.1, 2.7.2.15
   Acetate + ATP ⇌ Acetyl phosphate + ADP  (cytosol)
   Genes: (((LLMG_RS11480_missing or DKZ35_02890) or (b1849_missing or DKZ35_02890 or b3115_missing)) or (DKZ35_02890 or lp_0210_missing or lp_0310_missing)) or (DKZ35_02890 or DKZ35_02400)
   Rhea 11352, 11353; KEGG R00315; MetaNetX MNXR95269

2. Phosphotransacetylase, EC 2.3.1.8
   Acetyl-CoA + Phosphate ⇌ Acetyl phosphate + CoA  (cytosol)
   Genes: DKZ35_11080 or b2458_missing
   Rhea 19521, 19522; KEGG R00230; MetaNetX MNXR103319

3. Alcohol dehydrogenase (ethanol), EC 1.1.1.1, 1.1.1.71
   Ethanol + NAD+ ⇌ Acetaldehyde + H+ + NADH  (cytosol)
   Genes: (((DKZ35_08460 or DKZ35_01780) or (DKZ35_01780 or DKZ35_07045)) or (DKZ35_08460 or lp_1665_missing or DKZ35_01780)) or (DKZ35_03505 or DKZ35_08460 or DKZ35_01780)
   Rhea 25290, 25291; KEGG R00754; MetaNetX MNXR95725

4. Acetaldehyde dehydrogenase (acetylating), EC 1.2.1.10
   Acetaldehyde + CoA + NAD+ ⇌ Acetyl-CoA + H+ + NADH  (cytosol)
   Genes: (b0351_missing or DKZ35_01780) or (DKZ35_01780 or lp_0329_missing)
   Rhea 23288, 23289; KEGG R00228; MetaNetX MNXR95210

5. D-lactate dehydrogenase, EC 1.1.1.28
   D-Lactate + NAD+ ⇌ H+ + NADH + Pyruvate  (cytosol)
   Genes: DKZ35_10835 or DKZ35_01610 or DKZ35_10615 or DKZ35_05260
   Rhea 16369, 16370; KEGG R00704; MetaNetX MNXR101037